iZ_1308 (pascalaldo/bigg_models_data): Inner Membrane
Organism: an organism or community that the file does not name
11 reactions.

- H+ [periplasm] + Butyrate (n-C4:0) [periplasm] <-> Butyrate (n-C4:0) [cytosol] + H+ [cytosol]. Butyrate transport via proton symport; reversible (periplasm), no gene assigned.
- Phosphoenolpyruvate [cytosol] + 2(alpha-D-Mannosyl)-D-glycerate [periplasm] -> 2(alpha-D-Mannosyl-6-phosphate)-D-glycerate [cytosol] + Pyruvate [cytosol]. 2-O-alpha-mannosyl-D-glycerate transport via PEP:Pyr PTS (periplasm), no gene assigned.
- H+ [periplasm] + L-Idonate [periplasm] <-> L-Idonate [cytosol] + H+ [cytosol]. L-idonate transport via proton symport; reversible (periplasm) (EC 3.6.3), no gene assigned.
- H+ [periplasm] + 5-Dehydro-D-gluconate [periplasm] <-> H+ [cytosol] + 5-Dehydro-D-gluconate [cytosol]. 5-Dehydro-D-gluconate transport via proton symport; reversible (periplasm), no gene assigned.
- H+ [periplasm] + L-Xylulose [periplasm] -> L-Xylulose [cytosol] + H+ [cytosol]. L-xylulose transport in via proton symport (periplasm), no gene assigned.
- H2O [cytosol] + D-Allose [periplasm] + ATP [cytosol] -> H+ [cytosol] + D-Allose [cytosol] + Phosphate [cytosol] + ADP [cytosol]. D-allose transport via ABC system (periplasm), no gene assigned.
- H+ [periplasm] + Xanthosine [periplasm] <-> Xanthosine [cytosol] + H+ [cytosol]. Xanthosine transport via proton symport (periplasm), no gene assigned.
- Uridine [periplasm] + H+ [periplasm] <-> Uridine [cytosol] + H+ [cytosol]. uridine transport in via proton symport; reversible (periplasm), no gene assigned.
- H+ [periplasm] + S-Methyl-L-methionine [periplasm] -> H+ [cytosol] + S-Methyl-L-methionine [cytosol]. S-methylmethionine permease (periplasm), no gene assigned.
- Acetoacetate [periplasm] + H+ [periplasm] <-> Acetoacetate [cytosol] + H+ [cytosol]. acetoacetate transport via proton symport  (periplasm), no gene assigned.
- H+ [periplasm] + Cytidine [periplasm] <-> Cytidine [cytosol] + H+ [cytosol]. cytidine transport in via proton symport; reversible (periplasm), no gene assigned.